A KEGG organism pathway
Organism: Caloramator sp. Dgby_cultured_2 (Prokaryotes > Bacteria > Clostridia > Caloramator)
Genes are placed on KEGG's reference pathway by orthology. The organism may not use every step.

[Reaction sequence 1 (genes listed for only part of it)]
1) alpha-D-Glucose => alpha-D-Glucose 6-phosphate. ATP + alpha-D-Glucose <=> ADP + alpha-D-Glucose 6-phosphate (R01786, EC 2.7.1.2). Catalysed by glucokinase: PWK10_04795, PWK10_12470.
2) alpha-D-Glucose 6-phosphate => D-Glucose 1-phosphate. D-Glucose 1-phosphate <=> alpha-D-Glucose 6-phosphate (R00959, EC 5.4.2.2). Catalysed by phosphoglucomutase: PWK10_09565.
3) D-Glucose 1-phosphate => UDP-glucose. Reaction R00289. No gene is listed for this step.

[Further reactions]
* UDP-N-acetyl-alpha-D-glucosamine => UDP-N-acetyl-3-(1-carboxyvinyl)-D-glucosamine. Phosphoenolpyruvate + UDP-N-acetyl-alpha-D-glucosamine <=> UDP-N-acetyl-3-(1-carboxyvinyl)-D-glucosamine + Orthophosphate (R00660, EC 2.5.1.7). Catalysed by UDP-N-acetylglucosamine 1-carboxyvinyltransferase: PWK10_14845.
* D-Mannose 1-phosphate => GDP-mannose. GTP + D-Mannose 1-phosphate <=> Diphosphate + GDP-mannose (R00885, EC 2.7.7.13). Catalysed by mannose-1-phosphate guanylyltransferase: PWK10_13865.
* D-Glucose 1-phosphate => ADP-glucose. ATP + D-Glucose 1-phosphate <=> Diphosphate + ADP-glucose (R00948, EC 2.7.7.27). Catalysed by glucose-1-phosphate adenylyltransferase: PWK10_09970.
* alpha-D-Glucose 6-phosphate <=> D-Fructose 6-phosphate (R13199, EC 5.3.1.9). Catalysed by glucose-6-phosphate isomerase: PWK10_04020.

The pathway described above: Biosynthesis of nucleotide sugars - Caloramator sp. Dgby_cultured_2
KEGG pathway cald01250
Class: Pathway map
